Fatty acid elongation in Butyrivibrio fibrisolvens
Subsystem of 831.0 (lanl/friendlyNets), a genome-scale metabolic model of Butyrivibrio fibrisolvens. It holds 6 reactions and 2 genes.
The model file names no subsystems; reactions are grouped by the subsystem or pathway that their identifiers have in BiGG, VMH, KEGG or MetaCyc, so a group may be only a fragment of its pathway.

1. Hexanoyl-CoA:acetyl-CoA C-acyltransferase, EC 2.3.1.16
   Hexanoyl-CoA + Acetyl-CoA <=> 3-Oxooctanoyl-CoA + CoA  (cytosol)
   Genes: WP_110074162.1 or WP_022755323.1

2. Octanoyl-CoA:acetyl-CoA C-acyltransferase, EC 2.3.1.16
   Octanoyl-CoA + Acetyl-CoA <=> 3-Oxodecanoyl-CoA + CoA  (cytosol)
   Genes: WP_110074162.1 or WP_022755323.1 or WP_110074162.1 or WP_022755323.1

3. myristoyl-CoA:acetylCoA C-myristoyltransferase, EC 2.3.1.155, 2.3.1.16
   Myristoyl-CoA + Acetyl-CoA <=> 3-Oxopalmitoyl-CoA + CoA  (cytosol)
   Genes: WP_110074162.1 or WP_022755323.1

4. Decanoyl-CoA:acetyl-CoA C-acyltransferase, EC 2.3.1.16
   Decanoyl-CoA + Acetyl-CoA <=> 3-Oxododecanoyl-CoA + CoA  (cytosol)
   Genes: WP_110074162.1 or WP_022755323.1 or WP_110074162.1 or WP_022755323.1

5. butanoyl-CoA:acetyl-CoA C-butanoyltransferase, EC 2.3.1.16, 2.3.1.9
   Butyryl-CoA + Acetyl-CoA <=> 3-Oxohexanoyl-CoA + CoA  (cytosol)
   Genes: WP_110074162.1 or WP_022755323.1 or WP_110074162.1 or WP_022755323.1

6. Lauroyl-CoA:acetyl-CoA C-acyltransferase, EC 2.3.1.16
   Lauroyl-CoA + Acetyl-CoA <=> 3-Oxotetradecanoyl-CoA + CoA  (cytosol)
   Genes: WP_110074162.1 or WP_022755323.1 or WP_110074162.1 or WP_022755323.1

Genes: WP_110074162.1, WP_022755323.1